Xenobiotics metabolism in Proteus mirabilis PR03
Subsystem of AGORA2 Proteus mirabilis PR03, a genome-scale metabolic model of Proteus mirabilis PR03, version 2.01. It holds 30 reactions and 28 genes.
Reactions are grouped by the subsystem they have in other AGORA2 strains.

1. alcophosphamide:NAD+ oxidoreductase (APOR)
   Aldophosphamide + H+ + NADH <-> Alcophosphamide + NAD+  (cytoplasm)
   Genes: WP_017827735.1 or G420_RS0115625 or WP_012368518.1 or G420_RS0114280 or WP_004245865.1

2. 2-carboxybenzaldehyde dehydrogenase (CBZALDDH)
   H2O + NAD+ + o-Formylbenzoic acid <-> 2 H+ + NADH + Phthalate  (cytoplasm)
   Genes: G420_RS0100810 or WP_004249769.1 or WP_004243737.1

3. 2-chloro-2,5-dihydro-5-oxofuran-2-acetate lyase (CDHOFAL)
   H+ + 2,3,5-Trichloro-cis,cis-muconate <-> Hydrochloric Acid + 2,5-Dichloro-carboxymethylenebut-2-en-4-olide  (cytoplasm)
   Genes: WP_017827503.1

4. 3-Chloro-cis,cis-muconate cycloisomerisation (CLMCI)
   3-Chloro-cis,cis-muconate + H+ <-> Hydrochloric Acid + 4-Carboxymethylenebut-2-en-4-olide  (cytoplasm)
   Genes: WP_017827503.1

5. 2,5-Dichloro-cis,cis-muconate synthase (DCMS)
   Hydrochloric Acid + trans-2-Chlorodienelactone <-> 2,5-Dichloro-cis,cis-muconate + H+  (cytoplasm)
   Genes: WP_017827503.1

6. Dichloromethane chloride-lyase (chloride-hydrolysing) (DCMTHCL)
   Dichloromethane + H2O <-> 2 Hydrochloric Acid + formaldehyde  (cytoplasm)
   Genes: WP_012367827.1 or G420_RS0105340 or G420_RS0110600 or WP_004246330.1 or WP_017827542.1 or G420_RS0101495

7. formaldehyde:NAD+ oxidoreductase (mycothiol-formylating) (FALDOR)
   formaldehyde + Mycothiol + NAD+ <-> H+ + NADH + S-Formylmycothiol  (cytoplasm)
   Genes: WP_004249769.1 or WP_004243737.1 or G420_RS0100810

8. cis-3-Chloro-2-propene-1-ol:NAD+ oxidoreductase (CLPOR)
   cis-3-Chloro-2-propene-1-ol + NAD+ <-> cis-3-Chloroallyl aldehyde + H+ + NADH  (cytoplasm)
   Genes: WP_004245865.1 or WP_017827735.1 or G420_RS0115625 or WP_012368518.1 or G420_RS0114280

9. 5-deoxy-5-fluorocytidine aminohydrolase (DOFCAH)
   5-Deoxy-5-fluorocytidine + H2O + H+ <-> 5-Deoxy-5-fluorouridine + Ammonium  (cytoplasm)
   Genes: G420_RS0105230

10. ATP:5-fluorodeoxyuridine 5-phosphotransferase (FDOUPT)
   5-Fluorodeoxyuridine + ATP <-> 5-Fluorodeoxyuridine monophosphate + ADP  (cytoplasm)
   Genes: WP_017827508.1

11. 5-fluoromuconolactone lyase (decyclizing) (FMLL)
   2-Fluoro-cis,cis-muconate + H+ <-> 5-Fluoromuconolactone  (cytoplasm)
   Genes: WP_017827503.1

12. 5-fluorouridine monophosphate:diphosphate phospho-alpha-D-ribosyl-transferase (FUMNPRT)
   5-Fluorouracil + H+ + 5-Phospho-alpha-D-ribose 1-diphosphate <-> 5-Fluorouridine monophosphate + Diphosphate  (cytoplasm)
   Genes: G420_RS0117735 or WP_017827870.1

13. ATP:guanidinoethyyl-methyl-phosphate phosphotransferase (GEMPPT)
   ATP + Guanidinoethyl methyl phosphate <-> ADP + H+ + N-Phosphoguanidinoethyl methyl phosphate  (cytoplasm)
   Genes: G420_RS0109570

14. Trichloroethanol:NAD+ Oxidoreductase (HMR_7038), EC 1.1.1.1
   Chloral Hydrate + H+ + NADH -> Trichloroethanol + H2O + NAD+  (cytoplasm)
   Genes: WP_004245865.1 or WP_012368518.1 or G420_RS0114280 or WP_017827735.1 or G420_RS0115625

15. 4-Hydroxymethylsalicylaldehyde: NAD+ Oxidoreductase (HMSALDOR)
   2-Hydroxy-4-hydroxymethyl-benzaldehyde + H2O + NAD+ <-> 4-Hydroxymethylsalicylate + 2 H+ + NADH  (cytoplasm)
   Genes: WP_004243737.1 or WP_004249769.1 or G420_RS0100810

16. 1-Hydroxy-2-naphthaldehyde: NAD+ Oxidoreductase (HNALDOR)
   1-Hydroxy-2-naphthaldehyde + H2O + NAD+ <-> 1-Hydroxy-2-naphthoate + 2 H+ + NADH  (cytoplasm)
   Genes: WP_004243737.1 or WP_004249769.1 or G420_RS0100810

17. 2-hydroxy-6-oxocyclohexane-1-carbonyl-CoA hydrolase (decyclizing) (HOCHCCOAH)
   6-Oxo-2-hydroxycyclohexane-1-carboxyl-CoA + H2O <-> 3-Hydroxypimelyl-CoA + H+  (cytoplasm)
   Genes: WP_017827456.1 or G420_RS0108990

18. 4-hydroxy-5-phenyltetrahydro-1,3-oxazin-2-one:NAD+ oxidoreductase (HPTHOOR)
   4-Hydroxy-5-phenyltetrahydro-1,3-oxazin-2-one + NAD+ <-> 5-Phenyl-1,3-oxazinane-2,4-dione + H+ + NADH  (cytoplasm)
   Genes: WP_012368518.1 or G420_RS0114280 or WP_017827735.1 or G420_RS0115625 or WP_004245865.1

19. 3-Isopropylbut-3-enoyl-CoA thioesterase (IPBET)
   3-Isopropylbut-3-enoyl-CoA + H2O <-> 3-Isopropylbut-3-enoic acid + CoA + 2 H+  (cytoplasm)
   Genes: G420_RS0108990 or WP_017827456.1

20. 2-Ketocyclohexane-1-carboxyl-CoA Hydrolase (KCHCCOAH)
   2-Oxocyclohexane-1-carbonyl-CoA + H2O <-> 2 H+ + Pimeloyl-CoA  (cytoplasm)
   Genes: WP_017827456.1 or G420_RS0108990

21. ATP:5-methyldeoxycytidine-5-phosphate phosphotransferase (MDOCPPT)
   ATP + Deoxy-5-methylcytidylate <-> 5-Methyldeoxycytidine diphosphate + ADP  (cytoplasm)
   Genes: WP_004245471.1

22. 3-Methylsalicylaldehyde: NAD+ Oxidoreductase (MSALDOR)
   H2O + 2-Hydroxy-3-methylbenzaldehyde + NAD+ <-> 3-Methylsalicylate + 2 H+ + NADH  (cytoplasm)
   Genes: G420_RS0100810 or WP_004243737.1 or WP_004249769.1

23. 1-Naphthaldehyde: NAD+ Oxidoreductase (NPTHALDOR)
   1-Naphthaldehyde + H2O + NAD+ <-> alpha-Naphthoic acid + 2 H+ + NADH  (cytoplasm)
   Genes: WP_004249769.1 or WP_004243737.1 or G420_RS0100810

24. 2-Naphthaldehyde: NAD+ Oxidoreductase (NPTHLTOR)
   2-Naphthaldehyde + H2O + NAD+ <-> beta-Naphthoic acid + 2 H+ + NADH  (cytoplasm)
   Genes: G420_RS0100810 or WP_004243737.1 or WP_004249769.1

25. Paraoxon Hydrolase (POXNH)
   H2O + Paraoxon <-> 4-nitrophenolate + Diethylphosphoric acid + H+  (cytoplasm)
   Genes: G420_RS0100535 or WP_017826968.1

26. Parathion Hydrolase (PTHNH)
   H2O + Parathion <-> 4-nitrophenolate + Diethylthiophosphoric acid + H+  (cytoplasm)
   Genes: G420_RS0100535 or WP_017826968.1

27. 2-phenyl-1,3-propanediol monocarbamate:NAD+ oxidoreductase (PPDMCOR)
   2-Phenyl-1,3-propanediol monocarbamate + NAD+ <-> 3-Carbamoyl-2-phenylpropionaldehyde + H+ + NADH  (cytoplasm)
   Genes: WP_004245865.1 or G420_RS0114280 or WP_012368518.1 or G420_RS0115625 or WP_017827735.1

28. trans-3-Chloro-2-propene-1-ol:NAD+ oxidoreductase (TCLPOR)
   NAD+ + trans-3-Chloro-2-propene-1-ol <-> H+ + NADH + trans-3-Chloroallyl aldehyde  (cytoplasm)
   Genes: WP_004245865.1 or G420_RS0114280 or WP_012368518.1 or WP_017827735.1 or G420_RS0115625

29. 6-thioinosine 5-monophosphate:NAD+ oxidoreductase (TIMNPOR)
   6-Thioinosine 5-monophosphate + H2O + NAD+ <-> 6-Thioxanthine 5-monophosphate + H+ + NADH  (cytoplasm)
   Genes: WP_004243391.1

30. ATP:viomycin O-phosphotransferase (VMCNPT)
   ATP + Viomycin <-> ADP + H+ + O-Phosphoviomycin  (cytoplasm)
   Genes: G420_RS0107195 or WP_004245908.1

Genes: WP_017827735.1, G420_RS0115625, WP_012368518.1, G420_RS0114280, WP_004245865.1, G420_RS0100810, WP_004249769.1, WP_004243737.1, WP_017827503.1, WP_012367827.1, G420_RS0105340, G420_RS0110600, WP_004246330.1, WP_017827542.1, G420_RS0101495, G420_RS0105230, WP_017827508.1, G420_RS0117735, WP_017827870.1, G420_RS0109570, WP_017827456.1, G420_RS0108990, WP_004245471.1, G420_RS0100535, WP_017826968.1, WP_004243391.1, G420_RS0107195, WP_004245908.1